A KEGG organism pathway
Organism: Serratia sp. HRI (Prokaryotes > Bacteria > Enterobacteria > Serratia)
Derived from the reference map by orthology, which does not show that the pathway is active here.
Only part of this genome's gene assignments is listed here.

## Genes
* mraY (GF111_09280): (GenBank) phospho-N-acetylmuramoyl-pentapeptide-transferase [K01000; EC 2.7.8.13]
* alr (GF111_15240): (GenBank) alanine racemase [K01775; EC 5.1.1.1]
* dadX (GF111_24490): (GenBank) catabolic alanine racemase DadX [K01775; EC 5.1.1.1]
* ddlA (GF111_05760): (GenBank) D-alanine--D-alanine ligase [K01921; EC 6.3.2.4]
* GF111_09255: D-alanine--D-alanine ligase [K01921; EC 6.3.2.4]
* murF (GF111_09285): (GenBank) UDP-N-acetylmuramoyl-tripeptide--D-alanyl-D-alanine ligase [K01929; EC 6.3.2.10]
* murG (GF111_09265): (GenBank) undecaprenyldiphospho-muramoylpentapeptide beta-N-acetylglucosaminyltransferase [K02563; EC 2.4.1.227]

Name of this pathway: Vancomycin resistance - Serratia sp. HRI
KEGG pathway serh01502
Class: Human Diseases > Drug resistance: antimicrobial
